One subsystem of AGORA2 Lactobacillus paracasei UCD174, a genome-scale metabolic model of Lactobacillus paracasei UCD174, version 2.01: 11 reactions and 10 genes.
Reactions are grouped by the subsystem they have in other AGORA2 strains.

- ATP + NAD+ -> ADP + H+ + NADP+ in the cytoplasm. NAD Kinase (EC 2.7.1.23), encoded by LCAUCD174_RS09915.
- dTTP + NAD+ -> dTDP + H+ + NADP+ in the cytoplasm. NAD kinase (dTTP) (EC 2.7.1.23), encoded by LCAUCD174_RS09915.
- ATP + H+ + NMN -> NAD+ + Diphosphate in the cytoplasm. nicotinamide-nucleotide adenylyltransferase (EC 2.7.7.1, 2.7.7.18), encoded by LCAUCD174_RS05875.
- ADP + H+ + NMN -> ATP + N-Ribosylnicotinamide in the cytoplasm. NMN phosphatase (EC 3.1.3.2), encoded by LCAUCD174_RS06540.
- phosphate + N-Ribosylnicotinamide <-> H+ + Nicotinamide + alpha-D-Ribose 1-phosphate in the cytoplasm. Purine-Nucleoside Phosphorylase (EC 2.4.2.-, 2.4.2.1), encoded by LCAUCD174_RS12435 or WP_003563103.1.
- H+ + Nicotinate + alpha-D-Ribose 1-phosphate <-> Nicotinate D-ribonucleoside + phosphate in the cytoplasm. nucleotide phosphatase (EC 2.4.2.1), encoded by LCAUCD174_RS12435 or WP_003563103.1.
- ATP + Deamino-NAD+ + Ammonium -> AMP + H+ + NAD+ + Diphosphate in the cytoplasm. NAD synthase (nh3) (EC 6.3.1.5, 6.3.5.1), encoded by 1051659.3.1973.peg.
- ATP + Deamino-NAD+ + L-glutamine + H2O -> AMP + L-glutamate + H+ + NAD+ + Diphosphate in the cytoplasm. NAD Synthase (Glutamine-Hydrolysing) (EC 6.3.5.1), encoded by WP_003594884.1.
- H+ + Nicotinate + 5-Phospho-alpha-D-ribose 1-diphosphate -> Nicotinate D-ribonucleotide + Diphosphate in the cytoplasm. NAPRTase (EC 2.4.2.11), encoded by WP_003660548.1 or LCAUCD174_RS05350.
- ATP + H+ + Nicotinate D-ribonucleotide -> Deamino-NAD+ + Diphosphate in the cytoplasm. Nicotinate-Nucleotide Adenylyltransferase (EC 2.7.7.1, 2.7.7.18), encoded by 1051659.3.1858_4.peg.
- 5,6-Dimethylbenzimidazole + Nicotinate D-ribonucleotide -> N1-(5-Phospho-alpha-D-ribosyl)-5,6-dimethylbenzimidazole + H+ + Nicotinate in the cytoplasm. Nicotinate-nucleotide dimethylbenzimidazole phosphoribosyltransferase (EC 2.4.2.21), no gene assigned.

Genes: LCAUCD174_RS09915, 1051659.3.1973.peg, WP_003594884.1, WP_003660548.1, LCAUCD174_RS05350, LCAUCD174_RS05875, LCAUCD174_RS06540, 1051659.3.1858_4.peg, LCAUCD174_RS12435, WP_003563103.1

Subsystem: NAD metabolism